One subsystem of AGORA2 Streptococcus pneumoniae GA47281, a genome-scale metabolic model of Streptococcus pneumoniae GA47281, version 2.01: 4 reactions and 5 genes.

reaction | equation | compartment | EC | gene rule | PMID
4-Hydroxy-L-threonine synthase | H2O + O-Phospho-4-hydroxy-L-threonine → 4-Hydroxy-L-threonine + phosphate | cytosol | 4.2.3.1 | SPAR90_RS03330 | -
Erythrose 4-phosphate dehydrogenase | D-Erythrose 4-phosphate + H2O + NAD+ ⇌ 4-Phospho-D-erythronate + 2 H+ + NADH | cytosol | 1.2.1.72 | 760831.3.1963.peg | -
Pyridoxine biosynthesis glutamine amidotransferase | Glyceraldehyde 3-phosphate + L-glutamine + D-ribulose 5-phosphate(2-) → L-glutamate + 3 H2O + H+ + phosphate + Pyridoxal 5-phosphate | cytosol | 2.4.2.- | SPAR90_RS07065 or SPAR90_RS07060 | -
Pyridoxal Kinase | ATP + Pyridoxal → ADP + H+ + Pyridoxal 5-phosphate | cytosol | 2.7.1.35 | 760831.3.1526_12.peg | -

Genes: SPAR90_RS03330, 760831.3.1963.peg, SPAR90_RS07065, SPAR90_RS07060, 760831.3.1526_12.peg

Subsystem: Vitamin B6 metabolism